Ubiquinone and other terpenoid-quinone biosynthesis in Lactobacillus crispatus
Subsystem of Lactobacillus crispatus MV-3A-US (Tjmoutinho/Lactobacillus), a genome-scale metabolic model of Lactobacillus crispatus. It holds 7 reactions and 1 gene.
The model file names no subsystems; reactions are grouped by the subsystem or pathway that their identifiers have in BiGG, VMH, KEGG or MetaCyc, so a group may be only a fragment of its pathway.

reaction | equation | compartment | EC | gene rule | PMID
L-Tyrosine:2-oxoglutarate aminotransferase | 2-Oxoglutarate + L-Tyrosine <=> L-Glutamate + p-hydroxyphenylpyruvate | cytosol | 2.6.1.1, 2.6.1.5, 2.6.1.57 | 575597_._3_._peg_._197 | -
all-trans-octaprenyl-diphosphate:4-hydroxybenzoate 3-octaprenyltransferase | 4-Hydroxybenzoate + Farnesylfarnesylgeraniol => PPi + H+ + 3-Octaprenyl-4-hydroxybenzoate | cytosol | 2.5.1.-, 2.5.1.39 | - | -
3-octaprenyl-4-hydroxybenzoate carboxy-lyase | H+ + 3-Octaprenyl-4-hydroxybenzoate => CO2 + 2-Octaprenylphenol | cytosol | 4.1.1.- | - | -
S-adenosyl-L-methionine:3-(all-trans-octaprenyl)benzene-1,2-diol 2-O-methyltransferase | S-Adenosyl-L-methionine + 2-Octaprenyl-6-hydroxyphenol => S-Adenosyl-homocysteine + H+ + 2-Octaprenyl-6-methoxyphenol | cytosol | 2.1.1.222 | - | -
rxn03397_c | S-Adenosyl-L-methionine + 2-Octaprenyl-6-methoxy-1,4-benzoquinone => S-Adenosyl-homocysteine + H+ + 2-Octaprenyl-3-methyl-6-methoxy-1,4-benzoquinone | cytosol | 2.1.1.201 | - | -
2-Octaprenyl-3-methyl-6-methoxy-1,4-benzoquinone ,NADPH2:oxygen oxidoreductase | NADPH + O2 + H+ + 2-Octaprenyl-3-methyl-6-methoxy-1,4-benzoquinone => H2O + NADP + 2-Octaprenyl-3-methyl-5-hydroxy-6-methoxy-1,4-benzoquinone | cytosol | 1.14.13.- | - | -
3-demethylubiquinone-9 3-o-methyltransferase | S-Adenosyl-L-methionine + 2-Octaprenyl-3-methyl-5-hydroxy-6-methoxy-1,4-benzoquinone => S-Adenosyl-homocysteine + H+ + Ubiquinone-8 | cytosol | 2.1.1.64 | - | -